Path2Models BMID000000140387: Inositol phosphate metabolism
Organism: Sideroxydans lithotrophicus (strain ES-1)
5 reactions and 5 genes.
The model assigns no subsystems; reactions are grouped by the KEGG pathway of their KEGG reaction, so a group may be only a fragment of its pathway. Arrows are two-way because the pipeline did not curate directions.

1. D-glyceraldehyde-3-phosphate aldose-ketose-isomerase (MNXR5115_i), EC 5.3.1.1
   glycerone phosphate <=> D-glyceraldehyde 3-phosphate  (intracellular)
   Genes: Slit_1068 or MetaCyc_GH9F_1085_MONOMER

2. 1D-myo-Inositol 4-phosphate phosphohydrolase (MNXR3547_i), EC 3.1.3.25
   H2O + 1D-myo-inositol 4-phosphate(2-) <=> myo-inositol + phosphate  (intracellular)
   Genes: Slit_2259

3. 1D-myo-Inositol 3-phosphate phosphohydrolase (MNXR3546_i), EC 3.1.3.25
   H2O + 1D-myo-inositol 3-phosphate(2-) <=> myo-inositol + phosphate  (intracellular)
   Genes: Slit_2259 or MetaCyc_GH9F_2306_MONOMER

4. 1D-myo-Inositol 1-phosphate phosphohydrolase (MNXR3542_i), EC 3.1.3.25
   H2O + 1D-myo-inositol 1-phosphate(2-) <=> myo-inositol + phosphate  (intracellular)
   Genes: Slit_2259 or MetaCyc_GH9F_25_MONOMER or MetaCyc_GH9F_2306_MONOMER

5. 1D-myo-inositol-3-phosphate lyase (isomerizing) (MNXR60386_i), EC 5.5.1.4
   beta-D-glucose 6-phosphate(2-) <=> 1D-myo-inositol 3-phosphate(2-)  (intracellular)

Genes: Slit_1068, MetaCyc_GH9F_1085_MONOMER, Slit_2259, MetaCyc_GH9F_2306_MONOMER, MetaCyc_GH9F_25_MONOMER